AGORA2 Helicobacter pylori Shi417: Methane metabolism
Organism: Helicobacter pylori Shi417
3 reactions and 2 genes.
Reactions are grouped by the subsystem they have in other AGORA2 strains.

- alpha,beta-Dihydroxyethyl-ThDP + formaldehyde <-> glycerone + H+ + Thiamine diphosphate in the cytoplasm. alpha,beta-Dihydroxyethyl-TPP:formaldehyde glycolaldehydetransferase, encoded by WP_014661927.1.
- formaldehyde + D-xylulose 5-phosphate(2-) <-> glycerone + Glyceraldehyde 3-phosphate in the cytoplasm. D-Xylulose-5-phosphate:formaldehyde glycolaldehydetransferase, encoded by WP_014661927.1.
- 5,10-Methylenetetrahydromethanopterin + NADP+ <-> 5,10-Methenyl-5,6,7,8-tetrahydromethanopterin + NADPH in the cytoplasm. 5,10-Methylenetetrahydromethanopterin: NADP+ Oxidoreductase, encoded by WP_001169348.1.